One subsystem of Path2Models BMID000000141337, a genome-scale metabolic model of Chloroherpeton thalassium (strain ATCC 35110 / GB-78): 6 reactions and 14 genes.
The model assigns no subsystems; reactions are grouped by the KEGG pathway of their KEGG reaction, so a group may be only a fragment of its pathway. Arrows are two-way because the pipeline did not curate directions.

- H(+) + beta-D-glucose 6-phosphate(2-) + ADP <=> ATP + D-glucopyranose in the intracellular. ATP:D-glucose 6-phosphotransferase (EC 2.7.1.1, 2.7.1.2), encoded by Ctha_0777.
- H2O + 1D-myo-inositol 3-phosphate(2-) <=> myo-inositol + phosphate in the intracellular. 1D-myo-Inositol 3-phosphate phosphohydrolase (EC 3.1.3.25), encoded by Ctha_0496.
- H(+) + dTDP-4-dehydro-6-deoxy-L-mannose(2-) + NADPH <=> NADP(+) + dTDP-6-deoxy-beta-L-mannose in the intracellular. dTDP-6-deoxy-L-talose:NADP+ 4-oxidoreductase (EC 1.1.1.133, 1.1.1.134), encoded by Ctha_1270 or Ctha_2695 or MetaCyc_GHTO_1295_MONOMER or MetaCyc_GHTO_2745_MONOMER.
- dTDP-4-dehydro-6-deoxy-L-mannose(2-) <=> dTDP-4-dehydro-6-deoxy-alpha-D-glucose in the intracellular. dTDP-4-dehydro-6-deoxy-D-glucose 3,5-epimerase (EC 5.1.3.13), encoded by Ctha_0923 or MetaCyc_GHTO_936_MONOMER.
- H2O + dTDP-4-dehydro-6-deoxy-alpha-D-glucose <=> dTDP-alpha-D-glucose in the intracellular. dTDPglucose 4,6-hydro-lyase (EC 4.2.1.46), encoded by Ctha_0448 or Ctha_1789 or MetaCyc_GHTO_1826_MONOMER.
- H(+) + diphosphate(3-) + dTDP-alpha-D-glucose <=> H(+) + dTTP(3-) + alpha-D-glucose 1-phosphate(2-) in the intracellular. dTTP:alpha-D-glucose-1-phosphate thymidylyltransferase (EC 2.7.7.24, 2.7.7.33), encoded by Ctha_2064 or Ctha_2572 or MetaCyc_GHTO_2104_MONOMER.

Genes: Ctha_0777, Ctha_0496, Ctha_1270, Ctha_2695, MetaCyc_GHTO_1295_MONOMER, MetaCyc_GHTO_2745_MONOMER, Ctha_0923, MetaCyc_GHTO_936_MONOMER, Ctha_0448, Ctha_1789, MetaCyc_GHTO_1826_MONOMER, Ctha_2064, Ctha_2572, MetaCyc_GHTO_2104_MONOMER

Subsystem: Streptomycin biosynthesis